Fatty acid biosynthesis in Sphingopyxis terrae subsp. terrae NBRC 15098
Subsystem of KBase model GCF_001610975.1, a genome-scale metabolic model of Sphingopyxis terrae subsp. terrae NBRC 15098. It holds 36 reactions and 36 genes.
The model file names no subsystems; reactions are grouped by the subsystem or pathway that their identifiers have in BiGG, VMH, KEGG or MetaCyc, so a group may be only a fragment of its pathway.

reaction | equation | compartment | EC | gene rule | PMID
rxn05353_c0: Butyryl-[acyl-carrier protein]:malonyl-CoA C-acyltransferase(decarboxylating, oxoacyl- and enoyl-reducing and thioester-hydrolysing) | NADPH + 2 H+ + But-2-enoyl-[acyl-carrier protein] → NADP + Butyryl-ACP | cytosol | 1.3.1.10 | AOA14_RS01250 | -
rxn05346_c0: butyryl-[acyl-carrier protein]:malonyl-[acyl-carrier-protein] C-acyltransferase (decarboxylating) | Butyryl-ACP + Malonyl-acyl-carrierprotein- → CO2 + 3-Oxohexanoyl-[acp] + ACP | cytosol | 2.3.1.179, 2.3.1.180, 2.3.1.41 | AOA14_RS17580 and AOA14_RS09090 and AOA14_RS00080 | -
rxn05337_c0: (3R)-3-Hydroxyhexanoyl-[acyl-carrier-protein]:NADP+ oxidoreductase | NADP + D-3-Hydroxyhexanoyl-[acp] ⇌ NADPH + 3-Oxohexanoyl-[acp] | cytosol | 1.1.1.100, 2.3.1.85, 2.3.1.86 | AOA14_RS00225 and AOA14_RS04440 and AOA14_RS04335 and AOA14_RS03195 and AOA14_RS05210 and AOA14_RS16190 and AOA14_RS03605 and AOA14_RS05320 and AOA14_RS02695 and AOA14_RS02000 and AOA14_RS03640 | -
rxn05458_c0: [Acyl-carrier-protein] acetyltransferase | CoA + H+ + hexadecanoyl-acp ⇌ Palmitoyl-CoA + ACP | cytosol | - | AOA14_RS02005 | -
rxn05465_c0: Malonyl-CoA:[acyl-carrier-protein] S-malonyltransferase | H+ + Malonyl-CoA + ACP ⇌ CoA + Malonyl-acyl-carrierprotein- | cytosol | 2.3.1.39, 2.3.1.85, 2.3.1.86 | AOA14_RS02005 | -
rxn05350_c0: hexanoyl-[acyl-carrier protein]:malonyl-[acyl-carrier-protein] C-acyltransferase (decarboxylating) | H+ + Hexanoyl-ACP + Malonyl-acyl-carrierprotein- → CO2 + 3-oxooctanoyl-acp + ACP | cytosol | 2.3.1.179, 2.3.1.180, 2.3.1.41 | AOA14_RS17580 and AOA14_RS09090 and AOA14_RS00080 | -
rxn05341_c0: (3R)-3-Hydroxyoctanoyl-[acyl-carrier-protein]:NADP+ oxidoreductase | NADP + (R)-3-Hydroxyoctanoyl-[acyl-carrier protein] ⇌ NADPH + H+ + 3-oxooctanoyl-acp | cytosol | 1.1.1.100, 2.3.1.85, 2.3.1.86 | AOA14_RS00225 and AOA14_RS04440 and AOA14_RS04335 and AOA14_RS03195 and AOA14_RS05210 and AOA14_RS16190 and AOA14_RS03605 and AOA14_RS05320 and AOA14_RS02695 and AOA14_RS02000 and AOA14_RS03640 | -
rxn05349_c0: acetyl-CoA:[acyl-carrier-protein] S-acetyltransferase | Acetyl-CoA + ACP ⇌ CoA + Acetyl-ACP | cytosol | 2.3.1.179, 2.3.1.180, 2.3.1.38 | AOA14_RS17580 and AOA14_RS09090 and AOA14_RS00080 | -
rxn05347_c0: Acyl-[acyl-carrier-protein]:malonyl-[acyl-carrier-protein] C-acyltransferase (decarboxylating) | Malonyl-acyl-carrierprotein- + Acetyl-ACP → CO2 + Acetoacetyl-ACP + ACP | cytosol | 2.3.1.179, 2.3.1.180, 2.3.1.41 | AOA14_RS17580 and AOA14_RS09090 and AOA14_RS00080 | -
rxn05339_c0: (3R)-3-Hydroxybutanoyl-[acyl-carrier protein]:NADP+ oxidoreductase | NADP + (R)-3-Hydroxybutanoyl-[acyl-carrier protein] ⇌ NADPH + Acetoacetyl-ACP | cytosol | 1.1.1.100, 2.3.1.85, 2.3.1.86 | AOA14_RS00225 and AOA14_RS04335 and AOA14_RS03195 and AOA14_RS04440 and AOA14_RS05210 and AOA14_RS16190 and AOA14_RS03605 and AOA14_RS03640 and AOA14_RS02000 and AOA14_RS05320 and AOA14_RS02695 | -
rxn09436_c0: fatty-acyl-ACP synthase (n-C14:0ACP), mitochondrial | H2O + 2 NADP + CO2 + Myristoyl-ACP + ACP → 2 NADPH + 2 H+ + Dodecanoyl-ACP + Malonyl-acyl-carrierprotein- | cytosol | - | - | -
rxn05345_c0: dodecanoyl-[acyl-carrier-protein]:malonyl-[acyl-carrier-protein] C-acyltransferase (decarboxylating) | Dodecanoyl-ACP + Malonyl-acyl-carrierprotein- → CO2 + 3-oxotetradecanoyl-acp + ACP | cytosol | 2.3.1.179, 2.3.1.180, 2.3.1.41 | AOA14_RS17580 and AOA14_RS09090 and AOA14_RS00080 | -
rxn05342_c0: (3R)-3-Hydroxytetradecanoyl-[acyl-carrier-protein]:NADP+ oxidoreductase | NADP + HMA ⇌ NADPH + 3-oxotetradecanoyl-acp | cytosol | 1.1.1.100, 2.3.1.85, 2.3.1.86 | AOA14_RS00225 and AOA14_RS04335 and AOA14_RS04440 and AOA14_RS03195 and AOA14_RS05210 and AOA14_RS16190 and AOA14_RS03605 and AOA14_RS05320 and AOA14_RS02000 and AOA14_RS02695 and AOA14_RS03640 | -
rxn05348_c0: Decanoyl-[acyl-carrier protein]:malonyl-[acyl-carrier-protein] C-acyltransferase (decarboxylating) | Decanoyl-ACP + Malonyl-acyl-carrierprotein- → CO2 + 3-oxododecanoyl-acp + ACP | cytosol | 2.3.1.179, 2.3.1.180, 2.3.1.41 | AOA14_RS17580 and AOA14_RS09090 and AOA14_RS00080 | -
rxn05340_c0: (3R)-3-Hydroxydodecanoyl-[acyl-carrier-protein]:NADP+ oxidoreductase | NADP + D-3-Hydroxydodecanoyl-[acp] ⇌ NADPH + 3-oxododecanoyl-acp | cytosol | 1.1.1.100, 2.3.1.85, 2.3.1.86 | AOA14_RS00225 and AOA14_RS04335 and AOA14_RS03195 and AOA14_RS04440 and AOA14_RS05210 and AOA14_RS16190 and AOA14_RS03605 and AOA14_RS03640 and AOA14_RS02000 and AOA14_RS05320 and AOA14_RS02695 | -
rxn05344_c0: Tetradecanoyl-[acyl-carrier protein]:malonyl-[acyl-carrier-protein] C-acyltransferase (decarboxylating) | Myristoyl-ACP + Malonyl-acyl-carrierprotein- → CO2 + 3-oxohexadecanoyl-acp + ACP | cytosol | 2.3.1.179, 2.3.1.180, 2.3.1.41 | AOA14_RS17580 and AOA14_RS09090 and AOA14_RS00080 | -
rxn05336_c0: (3R)-3-Hydroxypalmitoyl-[acyl-carrier-protein]:NADP+ oxidoreductase | NADP + R-3-hydroxypalmitoyl-acyl-carrierprotein- ⇌ NADPH + 3-oxohexadecanoyl-acp | cytosol | 1.1.1.100, 2.3.1.85, 2.3.1.86 | AOA14_RS00225 and AOA14_RS04335 and AOA14_RS03195 and AOA14_RS04440 and AOA14_RS05210 and AOA14_RS16190 and AOA14_RS03605 and AOA14_RS03640 and AOA14_RS05320 and AOA14_RS02695 and AOA14_RS02000 | -
rxn05343_c0: Octanoyl-[acyl-carrier protein]:malonyl-[acyl-carrier-protein] C-acyltransferase (decarboxylating) | Octanoyl-ACP + Malonyl-acyl-carrierprotein- → CO2 + 3-oxodecanoyl-acp + ACP | cytosol | 2.3.1.179, 2.3.1.180, 2.3.1.41 | AOA14_RS17580 and AOA14_RS09090 and AOA14_RS00080 | -
rxn05338_c0: (3R)-3-Hydroxydecanoyl-[acyl-carrier-protein]:NADP+ oxidoreductase | NADP + (R)-3-Hydroxydecanoyl-[acyl-carrier protein] ⇌ NADPH + H+ + 3-oxodecanoyl-acp | cytosol | 1.1.1.100, 2.3.1.85, 2.3.1.86 | AOA14_RS00225 and AOA14_RS04335 and AOA14_RS04440 and AOA14_RS03195 and AOA14_RS05210 and AOA14_RS16190 and AOA14_RS03605 and AOA14_RS05320 and AOA14_RS02000 and AOA14_RS02695 and AOA14_RS03640 | -
rxn06672_c0: biotin-carboxyl-carrier-protein:carbon-dioxide ligase (ADP-forming) | ATP + H2CO3 + Holo-[carboxylase] ⇌ ADP + Phosphate + H+ + Carboxybiotin-carboxyl-carrier protein | cytosol | 6.3.4.14 | AOA14_RS17690 and AOA14_RS17685 | -
rxn05324_c0: Dodecanoyl-[acyl-carrier protein]:malonyl-CoA C-acyltransferase(decarboxylating, oxoacyl- and enoyl-reducing) | NADH + 2 H+ + (2E)-Dodecenoyl-[acp] → NAD + Dodecanoyl-ACP | cytosol | 1.3.1.9, 2.3.1.86 | AOA14_RS12325 | -
rxn05351_c0: Tetradecanoyl-[acyl-carrier protein]:malonyl-CoA C-acyltransferase(decarboxylating, oxoacyl- and enoyl-reducing and thioester-hydrolysing) | NADPH + 2 H+ + (2E)-Tetradecenoyl-[acp] → NADP + Myristoyl-ACP | cytosol | 1.3.1.10, 2.3.1.85 | AOA14_RS01250 | -
rxn05327_c0: Decanoyl-[acyl-carrier protein]:malonyl-CoA C-acyltransferase(decarboxylating, oxoacyl- and enoyl-reducing) | NADH + 2 H+ + (2E)-Decenoyl-[acp] → NAD + Decanoyl-ACP | cytosol | 1.3.1.9, 2.3.1.86 | AOA14_RS12325 | -
rxn05356_c0: Decanoyl-[acyl-carrier protein]:malonyl-CoA C-acyltransferase(decarboxylating, oxoacyl- and enoyl-reducing and thioester-hydrolysing) | NADPH + 2 H+ + (2E)-Decenoyl-[acp] → NADP + Decanoyl-ACP | cytosol | 1.3.1.10, 2.3.1.85 | AOA14_RS01250 | -
rxn05322_c0: Butyryl-[acyl-carrier protein]:malonyl-CoA C-acyltransferase(decarboxylating, oxoacyl- and enoyl-reducing) | NADH + 2 H+ + But-2-enoyl-[acyl-carrier protein] → NAD + Butyryl-ACP | cytosol | 1.3.1.9, 2.3.1.86 | AOA14_RS12325 | -
rxn07579_c0: rxn07579 | NADH + H+ + (2E)-Octadecenoyl-[acp] ⇌ NAD + Stearoyl-[acyl-carrier protein] | cytosol | 1.3.1.-, 1.3.1.9 | AOA14_RS12325 | -
rxn09450_c0: fatty-acid--CoA ligase (hexadecenoate), peroxisomal | ATP + CoA + hexadecenoate → PPi + AMP + Hexadecenoyl-CoA | cytosol | - | AOA14_RS14240 and AOA14_RS05030 and AOA14_RS11945 and AOA14_RS18620 and AOA14_RS07190 and AOA14_RS17565 and AOA14_RS18370 and AOA14_RS05975 and AOA14_RS02260 and AOA14_RS18395 and AOA14_RS12430 and AOA14_RS18650 and AOA14_RS04370 and AOA14_RS12230 and AOA14_RS00600 and AOA14_RS01830 and AOA14_RS11075 | -
rxn05357_c0: Hexanoyl-[acyl-carrier protein]:oxoacyl- and enoyl-reducing and thioester-hydrolysing) | NADPH + H+ + (2E)-Hexenoyl-[acp] → NADP + Hexanoyl-ACP | cytosol | 1.3.1.10, 1.3.1.39, 2.3.1.85 | AOA14_RS01250 | -
rxn05325_c0: Octanoyl-[acyl-carrier protein]:malonyl-CoA C-acyltransferase(decarboxylating, oxoacyl- and enoyl-reducing) | NADH + H+ + (2E)-Octenoyl-[acp] → NAD + Octanoyl-ACP | cytosol | 1.3.1.9, 2.3.1.86 | AOA14_RS12325 | -
rxn00947_c0: Palmitate:CoA ligase (AMP-forming) | ATP + CoA + Palmitate → PPi + AMP + H+ + Palmitoyl-CoA | cytosol | 6.2.1.3 | AOA14_RS14240 and AOA14_RS11945 and AOA14_RS18620 and AOA14_RS05030 and AOA14_RS07190 and AOA14_RS17565 and AOA14_RS05975 and AOA14_RS18370 and AOA14_RS02260 and AOA14_RS18395 and AOA14_RS12430 and AOA14_RS18650 and AOA14_RS04370 and AOA14_RS12230 and AOA14_RS00600 and AOA14_RS01830 and AOA14_RS11075 | -
rxn05354_c0: Hexadecanoyl-[acyl-carrier protein:malonyl-CoA C-acyltransferase(decarboxylating, oxoacyl- and enoyl-reducing and thioester-hydrolysing) | NADPH + H+ + (2E)-Hexadecenoyl-[acp] → NADP + hexadecanoyl-acp | cytosol | 1.3.1.10, 2.3.1.85 | AOA14_RS01250 | -
rxn05355_c0: Dodecanoyl-[acyl-carrier protein]: malonyl-CoA C-acyltransferase(decarboxylating, oxoacyl- and enoyl-reducing and thioester-hydrolysing) | NADPH + 2 H+ + (2E)-Dodecenoyl-[acp] → NADP + Dodecanoyl-ACP | cytosol | 1.3.1.10, 1.3.1.39, 2.3.1.85 | AOA14_RS01250 | -
rxn05328_c0: Hexadecanoyl-[acyl-carrier protein]:malonyl-CoA C-acyltransferase(decarboxylating, oxoacyl- and enoyl-reducing) | NADH + H+ + (2E)-Hexadecenoyl-[acp] → NAD + hexadecanoyl-acp | cytosol | 1.3.1.9, 2.3.1.86 | AOA14_RS12325 | -
rxn05323_c0: Tetradecanoyl-[acyl-carrier protein]:malonyl-CoA C-acyltransferase(decarboxylating, oxoacyl- and enoyl-reducing) | NADH + 2 H+ + (2E)-Tetradecenoyl-[acp] → NAD + Myristoyl-ACP | cytosol | 1.3.1.9, 2.3.1.86 | AOA14_RS12325 | -
rxn05352_c0: Octanoyl-[acyl-carrier protein]:malonyl-CoA C-acyltransferase(decarboxylating, oxoacyl- and enoyl-reducing and thioester-hydrolysing) | NADPH + H+ + (2E)-Octenoyl-[acp] → NADP + Octanoyl-ACP | cytosol | 1.3.1.10, 1.3.1.39, 2.3.1.85 | AOA14_RS01250 | -
rxn05326_c0: Hexanoyl-[acyl-carrier protein]:malonyl-CoA C-acyltransferase(decarboxylating, oxoacyl- and enoyl-reducing) | NADH + H+ + (2E)-Hexenoyl-[acp] → NAD + Hexanoyl-ACP | cytosol | 1.3.1.9, 2.3.1.86 | AOA14_RS12325 | -